One subsystem of Lactobacillus plantarum strain FlyG9.1.4 (Tjmoutinho/Lactobacillus), a genome-scale metabolic model of Lactiplantibacillus plantarum: 10 reactions and 16 genes.
The model file names no subsystems; reactions are grouped by the subsystem or pathway that their identifiers have in BiGG, VMH, KEGG or MetaCyc, so a group may be only a fragment of its pathway.

reaction | equation | compartment | EC | gene rule | PMID
ATP:alpha-D-glucose-1-phosphate adenylyltransferase | ATP + Glucose-1-phosphate <=> PPi + ADPglucose | cytosol | 2.7.7.27 | 1590_._606_._peg_._2623 and 1590_._606_._peg_._2624 | -
alpha,alpha-Trehalose:orthophosphate beta-D-glucosyltransferase | Phosphate + TRHL <=> D-Glucose + beta-D-Glucose 1-phosphate | cytosol | 2.4.1.64 | 1590_._606_._peg_._2334 or 1590_._606_._peg_._310 | -
Maltose:phosphate 1-beta-D-glucosyltransferase | Phosphate + Maltose <=> D-Glucose + beta-D-Glucose 1-phosphate | cytosol | 2.4.1.8 | 1590_._606_._peg_._2334 or 1590_._606_._peg_._310 | -
alpha,alpha-Trehalose-6-phosphate phosphoglucohydrolase | H2O + Trehalose 6-phosphate <=> D-Glucose + D-glucose-6-phosphate | cytosol | 3.2.1.122, 3.2.1.93 | 1590_._606_._peg_._2265 or 1590_._606_._peg_._2266 or 1590_._606_._peg_._609 | -
Maltodextrin glucosidase (maltotriose) | H2O + Amylotriose <=> D-Glucose + Maltose | cytosol | 2.4.1.8, 3.2.1.20 | 1590_._606_._peg_._2322 or 1590_._606_._peg_._2326 or 1590_._606_._peg_._2341 | -
maltose glucohydrolase | H2O + Maltose => 2 D-Glucose | cytosol | 3.2.1.20 | (1590_._606_._peg_._2322 or 1590_._606_._peg_._2326 or 1590_._606_._peg_._2341) or 1590_._606_._peg_._2933 or 1590_._606_._peg_._2552 | -
beta-D-Glucose 1-phosphate 1,6-phosphomutase | beta-D-Glucose 1-phosphate <=> beta-D-Glucose 6-phosphate | cytosol | 5.4.2.6 | (1590_._606_._peg_._2630 or 1590_._606_._peg_._2658) or (1590_._606_._peg_._2630 or 1590_._606_._peg_._2658) | -
cellobiose glucohydrolase | H2O + CELB => 2 beta-D-Glucose | cytosol | 3.2.1.21 | 1590_._606_._peg_._2550 | -
3-phospho-D-glyceroyl-phosphate:alpha-D-glucose-1-phosphate 6-phosphotransferase | H+ + Glucose-1-phosphate + 1,3-Bisphospho-D-glycerate <=> 3-Phosphoglycerate + alpha-D-glucose-1,6-biphosphate | cytosol | 2.7.1.106 | 1590_._606_._peg_._158 | -
cellobiose glucohydrolase | H2O + CELB => 2 D-Glucose | cytosol | 3.2.1.21, 3.2.1.74 | 1590_._606_._peg_._2550 | -

Genes: 1590_._606_._peg_._2322, 1590_._606_._peg_._2326, 1590_._606_._peg_._2341, 1590_._606_._peg_._2933, 1590_._606_._peg_._2552, 1590_._606_._peg_._2623, 1590_._606_._peg_._2624, 1590_._606_._peg_._2334, 1590_._606_._peg_._310, 1590_._606_._peg_._2550, 1590_._606_._peg_._158, 1590_._606_._peg_._2630, 1590_._606_._peg_._2658, 1590_._606_._peg_._2265, 1590_._606_._peg_._2266, 1590_._606_._peg_._609

Subsystem: Starch and sucrose metabolism